One subsystem of Thermus_thermophilus_HB8_SEED_model (yw595/SEED), a genome-scale metabolic model of Thermus thermophilus HB8: 10 reactions and 10 genes.

1. (1R,2S)-1-hydroxybutane-1,2,4-tricarboxylate:NAD+ oxidoreductase, EC 1.1.1.87
   NAD + Homoisocitrate <-> NADH + H+ + Oxaloglutarate  (cytosol)
   Genes: (peg.1657) or (peg.1847)

2. non-enzymatic reaction, mitochondrial, EC 1.1.1.87
   H+ + Oxaloglutarate -> CO2 + 2-Oxoadipate  (cytosol)
   Genes: (peg.1657) or (peg.1847)

3. rxn04656
   L-2-Aminoadipate -> N2-Acetyl-L-aminoadipate  (cytosol)
   Genes: peg.1518

4. rxn04657, EC 2.7.2.-
   ATP + H+ + N2-Acetyl-L-aminoadipate <-> ADP + N2-Acetyl-L-aminoadipyl-delta-phosphate  (cytosol)
   Genes: peg.1514

5. rxn04658, EC 1.2.1.-
   NADPH + N2-Acetyl-L-aminoadipyl-delta-phosphate -> NADP + Phosphate + N2-Acetyl-L-aminoadipate semialdehyde  (cytosol)
   Genes: peg.1515

6. rxn04659, EC 2.6.1.-
   L-Glutamate + N2-Acetyl-L-aminoadipate semialdehyde <-> 2-Oxoglutarate + N2-Acetyl-L-lysine  (cytosol)
   Genes: peg.1027

7. 2-Hydroxybutane-1,2,4-tricarboxylate 2-oxoglutarate-lyase, EC 2.3.3.14
   H2O + Acetyl-CoA + 2-Oxoglutarate -> CoA + H+ + Homocitrate  (cytosol)
   Genes: peg.1525

8. 2-Hydroxybutane-1,2,4-tricarboxylate hydro-lyase, EC 4.2.1.36
   Homocitrate <-> H2O + cis-Homoaconitate  (cytosol)
   Genes: peg.1521 and peg.1522

9. Homoisocitrate hydro-lyase, EC 4.2.1.36
   Homoisocitrate <-> H2O + cis-Homoaconitate  (cytosol)
   Genes: peg.1521 and peg.1522

10. rxn04660, EC 3.5.1.-
   H2O + N2-Acetyl-L-lysine <-> Acetate + L-Lysine  (cytosol)
   Genes: peg.1029

Subsystem: Lysine biosynthesis AAA pathway 2